Cardiolipin Biosynthesis CL(i-13:0/i-13:0/a-15:0/23:0) (SMP0558142)

Organism: Bos taurus
Category: Metabolite Pathway / Metabolic
Propagated by homology from SMP0382644

Summary:
Cardiolipin (CL) is an important component of the inner mitochondrial membrane where it constitutes about 20% of the total lipid composition. It is essential for the optimal function of numerous enzymes that are involved in mitochondrial energy metabolism (Wikipedia). Cardiolipin biosynthesis occurs mainly in the mitochondria, but there also exists an alternative synthesis route for CDP-diacylglycerol that takes place in the endoplasmic reticulum. This second route may supplement this pathway. All membrane-localized enzymes are coloured dark green in the image. First, dihydroxyacetone phosphate (or glycerone phosphate) from glycolysis is used by the cytosolic enzyme glycerol-3-phosphate dehydrogenase [NAD(+)] to synthesize sn-glycerol 3-phosphate. Second, the mitochondrial outer membrane enzyme glycerol-3-phosphate acyltransferase esterifies an acyl-group to the sn-1 position of sn-glycerol 3-phosphate to form 1-acyl-sn-glycerol 3-phosphate (lysophosphatidic acid or LPA). Third, the enzyme 1-acyl-sn-glycerol-3-phosphate acyltransferase converts LPA into phosphatidic acid (PA or 1,2-diacyl-sn-glycerol 3-phosphate) by esterifying an acyl-group to the sn-2 position of the glycerol backbone. PA is then transferred to the inner mitochondrial membrane to continue cardiolipin synthesis. Fourth, magnesium-dependent phosphatidate cytidylyltransferase catalyzes the conversion of PA into CDP-diacylglycerol. Fifth, CDP-diacylglycerol--glycerol-3-phosphate 3-phosphatidyltransferase synthesizes phosphatidylglycerophosphate (PGP). Sixth, phosphatidylglycerophosphatase and protein-tyrosine phosphatase dephosphorylates PGP to form phosphatidylglycerol (PG). Last, cardiolipin synthase catalyzes the synthesis of cardiolipin by transferring a phosphatidyl group from a second CDP-diacylglycerol to PG. It requires a divalent metal cation cofactor.

Reactions among these elements:
1. Dihydroxyacetone phosphate + NADH => Glycerol 3-phosphate + NAD; enzyme: Glycerol-3-phosphate dehydrogenase [NAD(+)], cytoplasmic (GPD1)
2. Isotridecanoyl-CoA + Glycerol 3-phosphate => Coenzyme A + LysoPA(i-13:0/0:0); enzyme: Glycerol-3-phosphate acyltransferase
3. LysoPA(i-13:0/0:0) + Isotridecanoyl-CoA => PA(i-13:0/i-13:0) + Coenzyme A; enzyme: 1-Acyl-sn-glycerol-3-phosphate acyltransferase epsilon
4. Cytidine triphosphate + PA(i-13:0/i-13:0) => Pyrophosphate + CDP-DG(i-13:0/i-13:0); enzyme: Phosphatidate cytidylyltransferase 2
5. CDP-DG(i-13:0/i-13:0) + Glycerol 3-phosphate => PGP(i-13:0/i-13:0) + Cytidine monophosphate; enzyme: CDP-diacylglycerol--glycerol-3-phosphate 3-phosphatidyltransferase, mitochondrial

Proteins:
Glycerol-3-phosphate dehydrogenase [NAD(+)], cytoplasmic (GPD1, Q5EA88); Phosphatidate cytidylyltransferase 2 (CDS2, A0JNC1); CDP-diacylglycerol--glycerol-3-phosphate 3-phosphatidyltransferase, mitochondrial (PGS1, Q2KJ28)

Metabolites:
CDP-DG(i-13:0/i-13:0); Cytidine monophosphate; Cytidine triphosphate; Dihydroxyacetone phosphate; Glycerol 3-phosphate; Isotridecanoyl-CoA; LysoPA(i-13:0/0:0); NAD; NADH; PA(i-13:0/i-13:0); PG(16:0/16:0); PGP(i-13:0/i-13:0)

References:
PMID 16305752, PMID 16276094, PMID 19393038